Folate transport and metabolism - Wolbachia endosymbiont of Ostrinia furnacalis
KEGG pathway wex04981
Organism: Wolbachia endosymbiont of Ostrinia furnacalis (Prokaryotes > Bacteria > Alphaproteobacteria > Wolbachia)
The steps and any description are KEGG's general ones. This genome's genes are matched to them by orthology.
Class: Organismal Systems > Digestive system

## Genes
- M1L25_000878: dihydrofolate reductase [K00287; EC 1.5.1.3]
- M1L25_000006: serine hydroxymethyltransferase [K00600; EC 2.1.2.1]
